Halo_GEM_v1 (Halo-GEM): Reactions with no subsystem (part 2 of 3)
Organism: an organism that the file does not name
404 reactions and 496 genes.

reaction | equation | compartment | EC | gene rule | PMID
tRNA pseudouridine13 synthase | a tRNA uridine13 -> a pseudouridine13 in tRNA | cytosol | 5.4.99.27 | TD01GL002928 | -
tRNA pseudouridine65 synthase | a tRNA uridine65 -> a pseudouridine65 in tRNA | cytosol | 5.4.99.26 | TD01GL000606 | -
tRNA pseudouridine55 synthase | a tRNA uridine55 -> a pseudouridine55 in tRNA | cytosol | 5.4.99.25 | TD01GL000363 | -
23S rRNA pseudouridine955/2504/2580 synthase | 23S-rRNA-uridine955-2504-2580 -> 23S-rRNA-pseudouridine955-2504-2580 | cytosol | 5.4.99.24 | TD01GL002275 | -
23S rRNA pseudouridine1911/1915/1917 synthase | 23S-rRNA-uridine1911-1915-1917 -> 23S-rRNA-pseudouridine1911-1915-1917 | cytosol | 5.4.99.23 | TD01GL003206 | -
23S rRNA pseudouridine2605 synthase | 23S-rRNA-uridine2605 -> 23S-rRNA-pseudouridine2605 | cytosol | 5.4.99.22 | TD01GL003094 | -
23S rRNA pseudouridine2604 synthase | 23S-rRNA-uridine2604 -> 23S-rRNA-pseudouridine2604 | cytosol | 5.4.99.21 | TD01GL002216 | -
23S rRNA pseudouridine2457 synthase | 23S-rRNA-uridine2457 -> 23S-rRNA-pseudouridine2457 | cytosol | 5.4.99.20 | TD01GL001106 | -
16S rRNA pseudouridine516 synthase | 16S-rRNA-uridine516 -> 16S-rRNA-pseudouridine516 | cytosol | 5.4.99.19 | TD01GL001763 | -
N-acetyl-D-galactosamine 1-kinase | ATP + N-acetyl-D-galactosamine -> ADP + N-acetyl-alpha-D-galactosamine 1-phosphate + H+ | cytosol | 2.7.1.162, 2.7.1.157 | TD01GL002917 | -
barley leucine aminopeptidase;neutral leucine aminopeptidase;acidic-leucine aminopeptidase;cytosolic leucyl aminopeptidase;acidic leucine aminopeptidase | Protein-With-N-Terminal-X-Pro + H2O -> Amino-Acids-20 + H+ + Protein-With-N-Terminal-Pro | cytosol | 3.4.11.9, 3.4.11.1 | TD01GL000591 | -
ornithine succinyltransferase | L-ornithine + succinyl-CoA -> CoA + N2-succinyl-L-ornithine + H+ | cytosol | 2.3.1.109 | TD01GL002786 | -
O4-methylthymine-DNA methyltransferase;O-4-methylthymine-DNA methyltransferase | CPD-19186 + PROT-CYS -> Protein-S-methyl-L-cysteine + a thymine in DNA | cytosol | 2.1.1.63 | TD01GL001523 | -
ferredoxinmdashNADP+ reductase;ferredoxin-NADP+ reductase;ferredoxin-NADP+ oxidoreductase | NADP+ + H+ + 2 Reduced-ferredoxins <-> NADPH + 2 Oxidized-ferredoxins | cytosol | 1.18.1.2 | TD01GL003656 | -
phenylalanyl-tRNAmdashprotein transferase | Charged-PHE-tRNAs + (2S)-2,6-diammoniohexanoyl -> L-phenylalanyl-L-lysyl-Protein + PHE-tRNAs + H+ | cytosol | 2.3.2.6 | TD01GL001112 | -
tRNA Um32 methyltransferase | S-Adenosyl-L-methionine + Uridine32-in-tRNA -> 2'-O-methyluridine-containing rRNA + S-adenosyl-L-homocysteine + H+ | cytosol | 2.1.1.200 | TD01GL002062 or TD01GL000666 | -
tRNA (cytidine-2'-O)-ribose methyltransferase | Cytidine-34-tRNAs + S-Adenosyl-L-methionine -> 2-O-Methylcytidine-34-tRNAs + S-adenosyl-L-homocysteine + H+ | cytosol | 2.1.1.207 | TD01GL003765 | -
peptidyl-tRNA hydrolase | N-Substituted-Aminoacyl-tRNA + H2O -> N-Substituted-Amino-Acids + H+ + an uncharged tRNA | cytosol | 3.1.1.29 | TD01GL001182 or TD01GL002749 | -
tRNA (guanine37-N1)-methyltransferase;tRNA m1G37 methyltransferase | Guanine37-in-tRNA + S-Adenosyl-L-methionine -> S-adenosyl-L-homocysteine + H+ + an N1-methylguanine37 in tRNA | cytosol | 2.1.1.228 | TD01GL000465 | -
tRNA pseudouridine38-40 synthase | a tRNA uridine38-40 -> a pseudouridine38-40 in tRNA | cytosol | 5.4.99.12 | TD01GL001632 | -
tRNA-dihydrouridine synthase;tRNA-dihydrouridine16 synthase | NADPH + H+ + a tRNA containing uridine -> NADP+ + a tRNA containing 5,6-dihydrouridine | cytosol | - | TD01GL001046 or TD01GL000743 or TD01GL002045 | -
Protein-L-isoaspartate(D-aspartate) O-methyltransferase;L-isoaspartate protein carboxylmethyltransferase | PROTEIN-L-BETA-ISOASPARTATES + S-Adenosyl-L-methionine -> S-adenosyl-L-homocysteine + PROTEIN-L-BETA-ISOSPARTATE-METHYL-ESTERS | cytosol | 2.1.1.77 | TD01GL002926 | -
tRNA (5-carboxymethylaminomethyluridine)-ribose methyltransferase | 5-carbo-me-ami-me-ur-34-tRNALeu + S-Adenosyl-L-methionine -> 5-CarboxyMeAmMe-2-O-MeU34-tRNALeu + S-adenosyl-L-homocysteine + H+ | cytosol | 2.1.1.207 | TD01GL003765 | -
D-aminoacyl-tRNA deacylase | D-aminoacyl-tRNAs + H2O -> D-Amino-Acids + H+ + an uncharged tRNA | cytosol | 3.1.1.96 | TD01GL003688 | -
tRNAMet cytidine acetyltransferase | acetyl-CoA + ATP + 16S rRNA cytosine + H2O -> ADP + CoA + Elongator-tRNAMet-acetylcytidine + H+ + phosphate | cytosol | 2.3.1.193 | TD01GL003161 | -
tRNA cytosine32 2-sulfurtransferase | ATP + 16S rRNA cytosine + C15812 + H+ + 2 Reduced-ferredoxins -> 2-Thiocytosine-32-In-tRNAs + AMP + -Cys- + 2 Oxidized-ferredoxins + diphosphate | cytosol | - | TD01GL003046 | -
precorrin-6B (C5,15) methyltransferase | precorrin-6B + 2 S-Adenosyl-L-methionine -> 2 S-adenosyl-L-homocysteine + CO2 + precorrin-8x + H+ | cytosol | 2.1.1.132 | TD01GL001474 | -
tRNA m7G46 methyltransferase | Guanine46-in-tRNA + S-Adenosyl-L-methionine -> S-adenosyl-L-homocysteine + an N7-methylguanine46 in tRNA | cytosol | 2.1.1.33 | TD01GL003671 | -
phenylalanyl-tRNAmdashprotein transferase | Charged-PHE-tRNAs + (2S)-5-{[amino(iminio)methyl]amino}-2-ammoniopentanoyl -> L-phenylalanyl-L-arginyl-Protein + PHE-tRNAs + H+ | cytosol | 2.3.2.6 | TD01GL001112 | -
tRNA Cm32 methyltransferase | Cytidine-32-tRNAs + S-Adenosyl-L-methionine -> 2-O-Methylcytidine-32-tRNAs + S-adenosyl-L-homocysteine + H+ | cytosol | 2.1.1.200, 2.1.1.205 | TD01GL002062 or TD01GL000666 | -
tRNAIle-lysidine synthetase | ATP + 16S rRNA cytosine + L-lysine -> AMP + Lysidine-tRNA-Ile2 + diphosphate + 2 H+ | cytosol | 6.3.4.19 | TD01GL000540 | -
murein transpeptidase;peptidoglycan DD transpeptidase | 2 a peptidoglycan dimer (meso-diaminopimelate containing) -> a peptidoglycan with D,D cross-links (meso-diaminopimelate containing) + D-alanine | cytosol | 3.4.16.4 | TD01GL002307 or TD01GL001563 | -
tRNA(m5U54)methyltransferase | S-Adenosyl-L-methionine + 16S rRNA uracil -> S-adenosyl-L-homocysteine + H+ + a 5-methyluracil54 in tRNA | cytosol | 2.1.1.35 | TD01GL001118 | -
S-2-haloacid dehalogenase | S-2-Haloacids + H2O -> (R)-2-Hydroxyacid + Halide + H+ | cytosol | 3.8.1.10, 3.8.1.2 | TD01GL002966 | -
tRNA adenosine34 deaminase | H+ + H2O + [tRNAArg2]-adenosine34 -> ammonium + Hypoxanthine-37-In-tRNA-Alanines | cytosol | - | TD01GL003101 | -
16S rRNA m2G966 methyltransferase | 16S-rRNA-guanine-966 + S-Adenosyl-L-methionine -> 16S-rRNA-N2-methylguanine966 + S-adenosyl-L-homocysteine + H+ | cytosol | 2.1.1.171 | TD01GL000497 | -
16S rRNA 2'-O-ribose C1402 methyltransferase | 16S rRNA cytosine + S-Adenosyl-L-methionine -> 16S-rRNA-2-O-methylcytidine1402 + S-adenosyl-L-homocysteine + H+ | cytosol | 2.1.1.198 | TD01GL002310 | -
23S rRNA 2'-O-ribose C2498 methyltransferase | 23S-rRNA-cytidine-2498 + S-Adenosyl-L-methionine -> 23S-rRNA-2-O-methylcytidine2498 + S-adenosyl-L-homocysteine + H+ | cytosol | 2.1.1.186 | TD01GL001306 | -
tRNA m2A37 methyltransferase | 2 Reduced-2Fe-2S-Ferredoxins + 2 S-Adenosyl-L-methionine + 16S -rRNA adenine -> S-adenosyl-L-homocysteine + 5'-deoxyadenosine + L-methionine + 2 Oxidized-2Fe-2S-Ferredoxins + 2-O-methyladenosine1067 in 23S rRNA | cytosol | - | TD01GL000660 | -
endo-poly-beta-1,6-D-glucosamine hydrolase | a partially deacetylated poly-beta-1,6-N-acetyl-D-glucosamine I + H2O -> a partially deacetylated poly-beta-1,6-N-acetyl-D-glucosamine (fragment 1) + a partially deacetylated poly-beta-1,6-N-acetyl-D-glucosamine (fragment 2) | cytosol | - | TD01GL001852 | -
16S rRNA m62A1518,m62A1519 dimethyltransferase | 16S-rRNA-adenine1518-adenine1519 + 4 S-Adenosyl-L-methionine -> 16S-rRNA-N6-dimethyladenine1518-1519 + 4 S-adenosyl-L-homocysteine + 4 H+ | cytosol | 2.1.1.182 | TD01GL002913 | -
16S rRNA m2G1207 methyltransferase | 16S rRNA guanine + S-Adenosyl-L-methionine -> 16S-rRNA-N2-methylguanine1207 + S-adenosyl-L-homocysteine + H+ | cytosol | 2.1.1.172 | TD01GL002424 | -
RNA pyrophosphohydrolase | H2O + (5')ppp-mRNA -> diphosphate + H+ + a 5'-phospho-[mRNA] | cytosol | - | TD01GL002548 | -
16S rRNA m4C1402 methyltransferase | 16S rRNA cytosine + S-Adenosyl-L-methionine -> 16S-rRNA-N4-methylcytidine1402 + S-adenosyl-L-homocysteine + H+ | cytosol | 2.1.1.199 | TD01GL002309 | -
16S rRNA m5C967 methyltransferase | 16S-rRNA-cytosine967 + S-Adenosyl-L-methionine -> 16S-rRNA-5-O-methylcytosine967 + S-adenosyl-L-homocysteine + H+ | cytosol | 2.1.1.176 | TD01GL000634 | -
RNA phosphohydrolase | H2O + a 5' diphospho-[mRNA] -> H+ + phosphate + a 5'-phospho-[mRNA] | cytosol | - | TD01GL002548 | -
23S rRNA m2A2503 methyltransferase | 23S-rRNA-adenine-2503 + 2 Reduced-2Fe-2S-Ferredoxins + 2 S-Adenosyl-L-methionine -> 23S-rRNA-2-methyladenine2503 + S-adenosyl-L-homocysteine + 5'-deoxyadenosine + L-methionine + 2 Oxidized-2Fe-2S-Ferredoxins | cytosol | 2.1.1.192 | TD01GL000660 | -
23S rRNA m5U1939 methyltransferase | 23S-rRNA-uracil-1939 + S-Adenosyl-L-methionine -> 23S-rRNA 5-methyluridine + S-adenosyl-L-homocysteine + H+ | cytosol | 2.1.1.190 | TD01GL002221 | -
16S rRNA m7G527 methyltransferase | 16S-rRNA-guanine-527 + S-Adenosyl-L-methionine -> 16S-rRNA-N7-methylguanine527 + S-adenosyl-L-homocysteine | cytosol | 2.1.1.170 | TD01GL003789 | -
16S rRNA m3U1498 methyltransferase | 16S rRNA uracil + S-Adenosyl-L-methionine -> 16S rRNA containing N3-methylated uridine + S-adenosyl-L-homocysteine + H+ | cytosol | 2.1.1.193 | TD01GL000033 | -
dihydropyrimidinase;hydantoin amidohydrolase | hydantoin + H2O <-> N-carbamoylglycine + H+ | cytosol | 3.5.2.2 | TD01GL003345 | -
23S rRNA m1G745 methyltransferase | 23S-rRNA-guanine-745 + S-Adenosyl-L-methionine -> 23S-rRNA-N1-methylguanine745 + S-adenosyl-L-homocysteine + H+ | cytosol | 2.1.1.187 | TD01GL000830 | -
16S rRNA (cytidine1409-2'-O)-methyltransferase | 16S-rRNA-cytidine1409 + S-Adenosyl-L-methionine -> 16S-rRNA-2-O-methylcytidine1409 + S-adenosyl-L-homocysteine + H+ | cytosol | 2.1.1.227 | TD01GL001209 | -
23S rRNA 2'-O-ribose U2552 methyltransferase | 23S-rRNA-uridine-2552 + S-Adenosyl-L-methionine -> 23S-rRNA-2-O-methyluridine2552 + S-adenosyl-L-homocysteine + H+ | cytosol | 2.1.1.166 | TD01GL000354 | -
23S rRNA m3Psi1915 methyltransferase | 23S-rRNA-pseudouridine1915 + S-Adenosyl-L-methionine -> 23S-rRNA-N3-methylpseudouridine1915 + S-adenosyl-L-homocysteine + H+ | cytosol | 2.1.1.177 | TD01GL001562 | -
23S rRNA 2'-O-ribose G2251 methyltransferase | 23S-rRNA-guanine-2551 + S-Adenosyl-L-methionine -> 2-O-methylguanosine2251 in 23S rRNA + S-adenosyl-L-homocysteine + H+ | cytosol | 2.1.1.185 | TD01GL002657 | -
23S rRNA m5C1962 methyltransferase | 23S-rRNA-cytosine-1962 + S-Adenosyl-L-methionine -> 23S-rRNA-5-methylcytosine1962 + S-adenosyl-L-homocysteine + H+ | cytosol | 2.1.1.191 | TD01GL000511 | -
23S rRNA m2G2445 methyltransferase | 23S-rRNA-guanine-2445 + S-Adenosyl-L-methionine -> 23S-RRNA-N2-METHYLGUANINE2445 + S-adenosyl-L-homocysteine + H+ | cytosol | 2.1.1.173 | TD01GL001122 | -
23S rRNA (cytidine1920-2'-O)-methyltransferase | 23S-rRNA-cytidine-1920 + S-Adenosyl-L-methionine -> 23S-rRNA-2-O-methylcytidine1920 + S-adenosyl-L-homocysteine + H+ | cytosol | 2.1.1.226 | TD01GL001209 | -
23S rRNA m6A1618 methyltransferase | 23S-rRNA-adenine-1618 + S-Adenosyl-L-methionine -> 23S-rRNA-N6-m-adenine1618 + S-adenosyl-L-homocysteine + H+ | cytosol | 2.1.1.181 | TD01GL001490 | -
dihydroorotate dehydrogenase | (S)-dihydroorotate + UQ -> orotate + UQH2 | cytosol | 1.3.5.2 | TD01GL001120 | -
cob(I)yrinic acid a,c-diamide adenosyltransferase;cobinamide adenosyltransferase | 2 ATP + 2 cob(II)yrinate a,c-diamide + Reduced-Flavoproteins -> 2 adenosyl-cob(III)yrinate a,c-diamide + Oxidized-Flavoproteins + 2 triphosphate + 2 H+ | cytosol | 2.5.1.17 | TD01GL002370 or TD01GL001465 | -
cobalamin adenosyltransferase | 2 ATP + 2 cob(II)alamin + Reduced-Flavoproteins -> 2 adenosylcobalamin + Oxidized-Flavoproteins + 2 triphosphate + 2 H+ | cytosol | 2.5.1.17 | TD01GL002370 or TD01GL001465 | -
3-pentenoate-CoA ligase | ATP + CoA + 3-pentenoate -> AMP + 3-pentenoyl-CoA + diphosphate | cytosol | 6.2.1.2 | TD01GL000990 or TD01GL000570 | -
pentanoate-CoA ligase | ATP + CoA + pentanoate -> AMP + pentanoyl-CoA + diphosphate | cytosol | 6.2.1.2 | TD01GL000990 or TD01GL000570 | -
butanoate-CoA ligase | ATP + butanoate + CoA -> AMP + butanoyl-CoA + diphosphate | cytosol | 6.2.1.2 | TD01GL000990 or TD01GL000570 | -
deoxyribodipyrimidine photolyase | DNA-deoxycytidine-dimer + hn -> 2 Cytidine-In-Single-Stranded-DNAs | cytosol | 4.1.99.3 | TD01GL000156 | -
deoxyribodipyrimidine photolyase | DNA-thymidine-dimer + hn -> 2 DNA-thymidines | cytosol | 4.1.99.3 | TD01GL000156 | -
glucosylglycerate phosphorylase | 2-O-(alpha-D-glucopyranosyl)-D-glycerate + phosphate <-> alpha-D-glucopyranose 1-phosphate + (R)-glycerate | cytosol | 2.4.1.352 | TD01GL002576 | -
acireductone synthase | 5-(methylsulfanyl)-2,3-dioxopentyl 1-phosphate + H2O -> 1,2-dihydroxy-5-(methylsulfanyl)pent-1-en-3-one + H+ + phosphate | cytosol | 3.1.3.77 | TD01GL003304 | -
N-acetyl-D-glucosamine 1-kinase | ATP + N-Acetyl-D-glucosamine -> ADP + N-acetyl-alpha-D-glucosamine 1-phosphate + H+ | cytosol | 2.7.1.162, 2.7.1.221 | TD01GL002917 | -
7,8-dihydro-8-oxoguanine DNA glycosylase | DNA-With-GO + H2O -> 7,8-dihydro-8-oxoguanine + DNA with removed adenine mismatch leaving an AP site | cytosol | 3.2.2.23 | TD01GL000510 | -
4-hydroxybutanoyl-CoA oxidase | 4-hydroxybutanoyl-CoA + oxygen -> hydrogen peroxide + 4-hydroxycrotonyl-CoA | cytosol | 1.3.3.6 | TD01GL000715 | -
lipoamide reductase | dihydrolipoamide + NAD+ <-> lipoamide + NADH + H+ | cytosol | - | TD01GL001060 | -
(R)-lipoate reductase | dihydrolipoate + NAD+ <-> (R)-lipoate + NADH + H+ | cytosol | - | TD01GL001060 | -
beta-isopropylmalate dehydrogenase;3-isopropylmalate dehydrogenase (decarboxylating) | (2R,3S)-3-isopropylmalate + NAD+ -> 4-methyl-2-oxopentanoate + CO2 + NADH | cytosol | 1.1.1.85 | TD01GL002676 or TD01GL001629 | -
alkyl hydroperoxide reductase | Alkyl-Hydro-Peroxides + NADH + H+ -> Alcohols + NAD+ + H2O | cytosol | - | TD01GL001194 or TD01GL001193 | -
sulfoquinovosidase | 1-(6-sulfo-alpha-D-quinovosyl)glycerol + H2O -> 6-sulfo-D-quinovose + glycerol | cytosol | 3.2.1.199 | TD01GL002083 | -
sulfoquinovosidase | SULFOQUINOVOSYLDIACYLGLYCEROL + H2O -> 1,2-Diacyl-sn-glycerol + 6-sulfo-D-quinovose | cytosol | 3.2.1.199 | TD01GL002083 | -
endolytic murein transglycosylase | a nascent peptidoglycan (meso-DAP containing) -> a mature peptidoglycan strand with 1,6-anhydro-MurNAc terminus + a nascent peptidoglycan (meso-DAP containing) with GlcNAc terminus | cytosol | 4.2.2.n2 | TD01GL002263 | -
peptidoglycan lytic endotransglycosylase | a mature peptidoglycan (meso-diaminopimelate containing) -> a mature peptidoglycan strand with GlcNAc terminus + a mature peptidoglycan strand with 1,6-anhydro-MurNAc terminus | cytosol | 4.2.2.n2 | TD01GL001565 or TD01GL002363 or TD01GL002635 or TD01GL001768 | -
thiopurine S-methyltransferase | S-Adenosyl-L-methionine + Thiopurines -> S-adenosyl-L-homocysteine + H+ + Thiopurine-Methylethers | cytosol | 2.1.1.67 | TD01GL001214 | -
purine nucleoside phosphorylase;purine-nucleoside:phosphate ribosyltransferase | phosphate + Purine-Ribonucleosides <-> Purine-Bases + alpha-D-ribose-1-phosphate | cytosol | 2.4.2.1 | TD01GL000923 | -
phenylserine aldolase | L-threo-3-phenylserine -> benzaldehyde + glycine | cytosol | 4.1.2.26 | TD01GL000854 | -
peptidyl-prolyl cis-trans isomerase;Peptidyl-prolyl cis-trans isomerase B | Peptidylproline (omega=180) <-> Peptidylproline (omega=0) | cytosol | 5.2.1.8 | TD01GL002151 or TD01GL001743 or TD01GL003281 or TD01GL001736 or TD01GL003247 or TD01GL001096 | -
ribonucleoside-diphosphate kinase;nucleoside diphosphate kinase | ATP + Nucleoside-Diphosphates -> ADP + Nucleoside-Triphosphates | cytosol | 2.7.4.6 | TD01GL000661 | -
nucleoside triphosphate pyrophosphohydrolase | Nucleoside-Triphosphates + H2O -> Nucleoside-Monophosphates + diphosphate + H+ | cytosol | 3.6.1.9 | TD01GL002219 | -
methylthioalkylmalate dehydrogenase | 3-[(7'-methylsulfanyl)heptyl]malate + NAD+ -> CO2 + 10-(methylsulfanyl)-2-oxodecanoate + NADH | cytosol | 1.1.1.85 | TD01GL001629 | -
methylthioalkylmalate dehydrogenase | 3-[(6'-methylsulfanyl)hexyl]malate + NAD+ -> CO2 + 9-(methylsulfanyl)-2-oxononanoate + NADH | cytosol | 1.1.1.85 | TD01GL001629 | -
methylthioalkylmalate dehydrogenase | 3-[(5'-methylsulfanyl)pentyl]malate + NAD+ -> CO2 + 8-(methylsulfanyl)-2-oxooctanoate + NADH | cytosol | 1.1.1.85 | TD01GL001629 | -
methylthioalkylmalate dehydrogenase | 3-[(4'-methylsulfanyl)butyl]malate + NAD+ -> CO2 + 7-(methylsulfanyl)-2-oxoheptanoate + NADH | cytosol | 1.1.1.85 | TD01GL001629 | -
methylthioalkylmalate dehydrogenase | 3-[(3'-methylsulfanyl)propyl]malate + NAD+ -> CO2 + 6-(methylsulfanyl)-2-oxohexanoate + NADH | cytosol | 1.1.1.85 | TD01GL001629 | -
lysophospholipase;phospholipase B;Neuropathy Target Esterase | 1-Acyl-sn-glycero-3-phosphocholines + H2O -> Carboxylates + sn-glycero-3-phosphocholine + H+ | cytosol | 3.1.1.5 | TD01GL002597 | -
polyphenol oxidase | 2 syringaldazine + oxygen -> 2 tetramethoxy azobismethylene quinine + 2 H2O | cytosol | - | TD01GL003205 | -
10-formyltetrahydrofolate:L-methionyl-tRNAfMet N-formyltransferase | 10-Formyltetrahydrofolate + L-methionyl-tRNA(fMet) -> N-formyl-L-methionyl-tRNA(fMet) + H+ + Tetrahydrofolate | cytosol | - | TD01GL000635 | -
ammonium transporter | NH3 [extracellular space] -> ammonium [cytosol] | several | - | TD01GL003658 | -
selenite ABC transporter;selenite  ABC transporter | ATP [cytosol] + Selenite [extracellular space] + H2O [cytosol] -> ADP [cytosol] + H+ [cytosol] + phosphate [cytosol] + selenite [cytosol] | several | - | TD01GL001221 or TD01GL001219 or TD01GL001220 or TD01GL003011 or TD01GL001218 | -
sulfate  ABC transporter;sulfate ABC transporter | ATP [cytosol] + Sulfate [extracellular space] + H2O [cytosol] -> ADP [cytosol] + H+ [cytosol] + phosphate [cytosol] + sulfate [cytosol] | several | - | TD01GL001221 or TD01GL001219 or TD01GL001220 or TD01GL003011 or TD01GL001218 | -
ions_pool | 0.013013 ammonium + 0.005205 Ca2+ + 0.005205 chloride + 2.5e-05 Co2+ + 7e-06 molybdate + 0.000709 Cu2+ + 0.006715 Fe2+ + 0.007808 Fe3+ + 0.195193 K+ + 0.008675 Mg2+ + 0.000691 Manganese + 0.000323 Ni2+ + 0.004338 sulfate + 0.000341 Zn2+ -> ions | cytosol | - | - | -
transport of phosphate | ATP [cytosol] + Phosphate [extracellular space] + H2O [cytosol] -> ADP [cytosol] + H+ [cytosol] + 2 phosphate [cytosol] | several | 7.3.2.1 | TD01GL003732 or TD01GL001289 | -
lipid II flippase | ditrans,octacis-undecaprenyldiphospho-[(N-acetyl-beta-D-glucosaminyl)-(1,4)-]-N-acetyl-alpha-D-muramoyl-L-alanyl-gamma-D-glutamyl-meso-2,6-diaminopimeloyl-D-alanyl-D-alanine [cytosol] -> C6 [extracellular space] | several | - | TD01GL003252 | -
Transport of L-Ala-D-Glu-meso-A2pm | ATP [cytosol] + L-Ala-D-Glu-meso-A2pm [extracellular space] + H2O [cytosol] -> ADP [cytosol] + L-alanyl-gamma-D-glutamyl-meso-diaminopimelate [cytosol] + H+ [cytosol] + phosphate [cytosol] | several | - | TD01GL000480 or TD01GL000601 or TD01GL000687 or TD01GL000479 or TD01GL000481 or TD01GL000600 or TD01GL001548 | -
n-hexane efflux pump | Hexane [cytosol] -> Hexane [extracellular space] | several | - | TD01GL001036 or TD01GL001039 | -
N-acetyl-D-galactosamine PTS;N-acetylglucosamine PTS permease;N-acetyl-D-glucosamine PTS permease | Hpr-pi-phospho-L-histidines [cytosol] + N-Acetyl-D-glucosamine [extracellular space] -> -His- [cytosol] + N-Acetyl-D-glucosamine 6-phosphate [cytosol] | several | 2.7.1.193 | TD01GL001072 | -
putrescine/spermidine ABC transporter | ATP [cytosol] + Spermidine [extracellular space] + H2O [cytosol] -> ADP [cytosol] + H+ [cytosol] + phosphate [cytosol] + spermidine [cytosol] | several | - | TD01GL003311 or TD01GL003428 or TD01GL003167 | -
cobinamide ABC transporter | ATP [cytosol] + Cobinamide [extracellular space] + H2O [cytosol] -> ADP [cytosol] + Cobinamide [cytosol] + H+ [cytosol] + phosphate [cytosol] | several | - | TD01GL001455 or TD01GL003407 or TD01GL001456 | -
glutaconyl-CoA decarboxylase | (E)-glutaconyl-CoA [cytosol] + Na+ [cytosol] + H+ [cytosol] -> CO2 [cytosol] + crotonyl-CoA [cytosol] + Na+ [extracellular space] | several | - | TD01GL000746 | -
lanthionine ABC transporter | ATP [cytosol] + Lanthionine [extracellular space] + H2O [cytosol] -> ADP [cytosol] + Lanthionine [cytosol] + H+ [cytosol] + phosphate [cytosol] | several | - | TD01GL002680 or TD01GL003255 or TD01GL003254 or TD01GL001623 or TD01GL003256 | -
Cd2+:H+ antiporter | Cd2+ [extracellular space] + H+ [extracellular space] <-> Cd2+ [cytosol] + H+ [cytosol] | several | - | TD01GL003776 | -
K+ : H+ antiporter KefB;K+ : H+ antiporter KefC;K+:H+ antiporter;Na+/K+:H+ antiporter ChaA | K+ [extracellular space] + H+ [extracellular space] <-> K+ [cytosol] + H+ [cytosol] | several | - | TD01GL002212 | -
chloride:H+ antiporter;chloride:H+ antiporter ClcA | 2 Cl- [extracellular space] + H+ [extracellular space] <-> 2 chloride [cytosol] + H+ [cytosol] | several | - | TD01GL003796 | -
nitroimidazole export | Azomycin [cytosol] -> Azomycin [extracellular space] | several | - | TD01GL001697 | -
N-acetyl-DL-methionine transport | ATP [cytosol] + N-acetyl-DL-methionine [extracellular space] + H2O [cytosol] -> ADP [cytosol] + N-acetyl-DL-methionine [cytosol] + H+ [cytosol] + phosphate [cytosol] | several | - | TD01GL001661 or TD01GL000499 or TD01GL001662 or TD01GL001757 or TD01GL001663 | -
transport of beta-D-galactofuranose | ATP [cytosol] + beta-D-galactofuranose [extracellular space] + H2O [cytosol] -> ADP [cytosol] + beta-D-galactofuranose [cytosol] + H+ [cytosol] + phosphate [cytosol] | several | - | TD01GL003417 or TD01GL003418 | -
transport of L-valine | ATP [cytosol] + L-Valine [extracellular space] + H2O [cytosol] -> ADP [cytosol] + H+ [cytosol] + phosphate [cytosol] + L-valine [cytosol] | several | 7.4.2.2 | TD01GL000168 or TD01GL002197 or TD01GL000164 or TD01GL003608 or TD01GL002199 or TD01GL003606 or TD01GL000167 or TD01GL003605 or TD01GL000166 or TD01GL002200 | -
L-valine exporter | L-Valine [extracellular space] <-> L-valine [cytosol] | several | - | TD01GL002833 | -
transport of adenine | Adenine [extracellular space] + H+ [extracellular space] <-> adenine [cytosol] + H+ [cytosol] | several | - | TD01GL001665 or TD01GL000349 | -
maltose ABC transporter | ATP [cytosol] + Maltose [extracellular space] + H2O [cytosol] -> ADP [cytosol] + Maltose [cytosol] + H+ [cytosol] + phosphate [cytosol] | several | 7.5.2.1 | TD01GL001081 or TD01GL001414 or TD01GL001029 or TD01GL001434 or TD01GL001435 or TD01GL001436 or TD01GL000557 or TD01GL001423 | -
ATP synthase;H+-translocating V-ATPase;ATP hydrolase | ATP [cytosol] + 3 H+ [cytosol] + H2O [cytosol] <-> ADP [cytosol] + 4 H+ [extracellular space] + phosphate [cytosol] | several | 7.1.2.2 | TD01GL003779 or TD01GL003782 or TD01GL003778 or TD01GL000101 or TD01GL003780 | -
norfloxacin:Na+ antiport | Norfloxacin [extracellular space] + Na+ [extracellular space] <-> Norfloxacin [cytosol] + Na+ [cytosol] | several | - | TD01GL001311 | -
L-cysteine exporter | ATP [cytosol] + L-cysteine [cytosol] + H2O [cytosol] -> ADP [cytosol] + L-Cysteine [extracellular space] + H+ [cytosol] + phosphate [cytosol] | several | - | TD01GL001705 or TD01GL001706 | -
L-phenylalanine transport;transport of L-phenylalanine | ATP [cytosol] + L-Phenylalanine [extracellular space] + H2O [cytosol] -> ADP [cytosol] + L-phenylalanine [cytosol] + H+ [cytosol] + phosphate [cytosol] | several | 7.4.2.2 | TD01GL000168 or TD01GL002197 or TD01GL000164 or TD01GL003608 or TD01GL002199 or TD01GL003606 or TD01GL000167 or TD01GL003605 or TD01GL000166 or TD01GL002200 | -
inosine:H+ antiporter | Inosine [extracellular space] + H+ [extracellular space] <-> inosine [cytosol] + H+ [cytosol] | several | - | TD01GL000366 | -
L-homoserine:H+ antiporter | L-Homoserine [extracellular space] + H+ [extracellular space] <-> L-homoserine [cytosol] + H+ [cytosol] | several | - | TD01GL002962 | -
homoserine racemase | L-homoserine <-> D-homoserine | cytosol | - | TD01GL001003 | -
transport of L-glutamate | ATP [cytosol] + L-Glutamate [extracellular space] + H2O [cytosol] -> ADP [cytosol] + L-glutamate [cytosol] + H+ [cytosol] + phosphate [cytosol] | several | 7.4.2.1 | TD01GL003642 or TD01GL003643 or TD01GL002413 | -
ribosomal protein S6 modification | ATP + L-glutamate + a [protein] C-terminal L-glutamate -> ADP + CPD0-2471 + H+ + phosphate | cytosol | - | TD01GL001343 | -
glutamyl-Q tRNA(Asp) synthetase | ATP + L-glutamate + a queuosine34 in tRNA -> AMP + diphosphate + 2 H+ + a tRNA containing glutamylated queuosine | cytosol | - | TD01GL000378 | -
L-glutamate:H+ symporter | L-Glutamate [extracellular space] + 2 H+ [extracellular space] <-> L-glutamate [cytosol] + 2 H+ [cytosol] | several | - | TD01GL001240 | -
Zn2+:H+ antiporter | H+ [extracellular space] + Zn2+ [extracellular space] <-> H+ [cytosol] + Zn2+ [cytosol] | several | - | TD01GL003776 | -
ethidium efflux pump | ethidium [extracellular space] + H+ [extracellular space] -> ethidium [cytosol] + H+ [cytosol] | several | - | TD01GL001036 or TD01GL001039 | -
canavanine exporter | Canavanine [cytosol] -> Canavanine [extracellular space] | several | - | TD01GL000853 | -
transport of ferric coprogen | coprogen [extracellular space] + H+ [extracellular space] -> coprogen [cytosol] + H+ [cytosol] | several | - | TD01GL003596 | -
L-cystine ABC transporter | ATP [cytosol] + Cystine [extracellular space] + H2O [cytosol] -> ADP [cytosol] + Cystine [cytosol] + H+ [cytosol] + phosphate [cytosol] | several | - | TD01GL002680 or TD01GL003255 or TD01GL003254 or TD01GL001623 or TD01GL003256 | -